Taurine and hypotaurine metabolism in an organism or community that the file does not name
Subsystem of Tissue (WalhoutLab/eFPA), a genome-scale metabolic model of an organism or community that the file does not name. It holds 14 reactions and 15 genes.

1. RC02466_I, EC 4.1.1.15
   H+ + 3-Sulfino-L-alanine -> CO2 + Hypotaurine  (cytosol)
   Genes: unc-25_I

2. RC01681_I, EC 1.8.1.3
   2 H+ + O2 + 2 Hypotaurine -> 2 Taurine  (cytosol)
   Genes: unknown gene

3. RC01687_I, EC 2.3.2.2
   Reduced glutathione + Taurine <-> 5-L-Glutamyl-taurine + Cys-Gly  (cytosol)
   Genes: C53D5.5_I or H14N18.4_I or T03D8.6_I or T19H12.6_I or Y7A9A.1_I or Y97E10AR.2_I

4. DMN0059_I
   5-L-Glutamyl-taurine ->  (cytosol)
   Genes: NA

5. RC02466_X, EC 4.1.1.15
   H+ + 3-Sulfino-L-alanine -> CO2 + Hypotaurine  (cytosol)
   Genes: unc-25_X

6. RC01681_X, EC 1.8.1.3
   2 H+ + O2 + 2 Hypotaurine -> 2 Taurine  (cytosol)
   Genes: unknown gene

7. RC01687_X, EC 2.3.2.2
   Reduced glutathione + Taurine <-> 5-L-Glutamyl-taurine + Cys-Gly  (cytosol)
   Genes: C53D5.5_X or H14N18.4_X or T03D8.6_X or T19H12.6_X or Y7A9A.1_X or Y97E10AR.2_X

8. DMN0059_X
   5-L-Glutamyl-taurine ->  (cytosol)
   Genes: NA

9. RCC0074_I
   H+ + Hydrogen peroxide + 3-Sulfino-L-alanine -> H2O + L-Cysteate  (cytosol)
   Genes: NA

10. RC01682_I, EC 4.1.1.15
   H+ + L-Cysteate -> CO2 + Taurine  (cytosol)
   Genes: unc-25_I

11. RCC0074_X
   H+ + Hydrogen peroxide + 3-Sulfino-L-alanine -> H2O + L-Cysteate  (cytosol)
   Genes: NA

12. RC01682_X, EC 4.1.1.15
   H+ + L-Cysteate -> CO2 + Taurine  (cytosol)
   Genes: unc-25_X

13. RMC0074_I
   H+ + Hydrogen peroxide + 3-Sulfino-L-alanine -> H2O + L-Cysteate  (mitochondrion)
   Genes: NA

14. RMC0074_X
   H+ + Hydrogen peroxide + 3-Sulfino-L-alanine -> H2O + L-Cysteate  (mitochondrion)
   Genes: NA